A KEGG organism pathway
Organism: Aurantimicrobium sp. INA4 (Prokaryotes > Bacteria > Actinomycetota > Aurantimicrobium)
The steps and any description are KEGG's general ones. This genome's genes are matched to them by orthology.
Only part of this genome's gene assignments is listed here.

Reactions
Chloroacetaldehyde => Chloroacetic acid. Chloroacetaldehyde + NAD+ + H2O <=> Chloroacetic acid + NADH + H+ (R05286, EC 1.2.1.3). Catalysed by aldehyde dehydrogenase (NAD+): AINA4_03930, AINA4_13080.
trans-3-Chloroallyl aldehyde => trans-3-Chloroacrylic acid. trans-3-Chloroallyl aldehyde + H2O <=> trans-3-Chloroacrylic acid + 2 H+ (R05237, EC 1.2.1.3). Catalysed by aldehyde dehydrogenase (NAD+): AINA4_03930, AINA4_13080.
cis-3-Chloroallyl aldehyde => cis-3-Chloroacrylic acid. cis-3-Chloroallyl aldehyde + H2O <=> cis-3-Chloroacrylic acid + 2 H+ (R05238, EC 1.2.1.3). Catalysed by aldehyde dehydrogenase (NAD+): AINA4_03930, AINA4_13080.

Name of this pathway: Chloroalkane and chloroalkene degradation - Aurantimicrobium sp. INA4
KEGG pathway aut00625
Class: Metabolism > Xenobiotics biodegradation and metabolism
